# Sulfur cycle - Listeria ivanovii subsp. londoniensis WSLC 30151
KEGG pathway lio01320
Organism: Listeria ivanovii subsp. londoniensis WSLC 30151 (Prokaryotes > Bacteria > Bacilli > Listeria)
Genes are placed on KEGG's reference pathway by orthology. The organism may not use every step.
Class: Pathway map

[Reactions]
Hydrogen sulfide => L-Cysteine. O-Acetyl-L-serine + Hydrogen sulfide <=> L-Cysteine + Acetate (R00897, EC 2.5.1.47). Catalysed by cysteine synthase: JL53_01510.

[Other genes on the map]
JL53_11495: DoxX [K16937; EC 1.8.5.2]

[Modules complete in this genome]
Cysteine biosynthesis, serine => cysteine (M00021)
